AGORA2 Escherichia coli KTE47: Selenoamino acid metabolism
Organism: Escherichia coli KTE47
3 reactions and 6 genes.

1. Se-Adenosylselenohomocysteine Hydrolase (SEAHCYSHYD), EC 3.3.1.1
   H2O + Se-Adenosylselenohomocysteine => Adenosine + Selenohomocysteine  (cytosol)
   Genes: WP_001552556.1 or A1S3_RS01565

2. Selenate Adenylyltransferase (SELADT), EC 2.7.7.4
   ATP + H+ + selenate => Adenylylselenate + Diphosphate  (cytosol)
   Genes: WP_001553410.1

3. Selenophosphate Synthase (SELNPS), EC 2.7.9.3
   ATP + H2O + Selenide => AMP + phosphate + Selenophosphate  (cytosol)
   Genes: A1S3_RS12415 or (WP_001296117.1 or WP_000371935.1)